Pathway: Phosphotransferase system (PTS) - Pseudomonas chlororaphis PCL1606
KEGG pathway pcz02060
Organism: Pseudomonas chlororaphis PCL1606 (Prokaryotes > Bacteria > other Gammaproteobacteria > Pseudomonas)
Projected from a reference pathway through KEGG orthologs, so not all of it need apply to this organism.
Only part of this genome's gene assignments is listed here.
Class: Environmental Information Processing > Membrane transport

The phosphoenolpyruvate (PEP)-dependent phosphotransferase system (PTS) is a major mechanism used by bacteria for uptake of carbohydrates, particularly hexoses, hexitols, and disaccharides, where the source of energy is from PEP. The PTS consists of two general components, enzyme I (EI) and histidine phosphocarrier protein (HPr), and of membrane-bound sugar specific permeases (enzymes II). Each enzyme II (EII) complex consists of one or two hydrophobic integral membrane domains (domains C and D) and two hydrophilic domains (domains A and B). EII complexes may exist as distinct proteins or as a single multidomain protein. The PTS catalyzes the uptake of carbohydrates and their conversion into their respective phosphoesters during transport. There are four successive phosphoryl transfers in the PTS. Initial autophosphorylation of EI, using PEP as a substrate, is followed by transfer of the phosphoryl group from EI to HPr. EIIA catalyzes the self-phosphoryl transfer from HPr after which the phosphoryl group is transferred to histidine or cysteine residues of EIIB. The sugar is transported through the membrane-bound EIIC and is phosphorylated by the appropriate sugar-specific EIIB.

Interactions and regulation (reference wiring, genes placed by orthology)
* PCL1606_50210 [fruB]/PCL1606_52490 [fruB] activates PCL1606_52460 [fruA] by phosphorylation.
* PCL1606_52470 [fruK] is linked to beta-D-Fructose 1,6-bisphosphate (relation type not given).
* N-Acetyl-D-glucosamine is linked to PCL1606_50220 [nagE] (relation type not given).
* PCL1606_50220 [nagE] is linked to N-Acetyl-D-glucosamine 6-phosphate (relation type not given).
* PCL1606_03160 [ptsP] activates PCL1606_51800 [ptsO] by phosphorylation.
* PCL1606_51800 [ptsO] activates PCL1606_51780 [ptsN] by phosphorylation.
* Nitrogen is linked to PCL1606_51780 [ptsN] (relation type not given).

Genes
* PCL1606_52470: 1-phosphofructokinase [K00882; EC 2.7.1.56]
* PCL1606_52460: PTS fructose transporter subunit IIBC [K02770; EC 2.7.1.202]
* PCL1606_50220: PTS system, N-acetylglucosamine-specific IIBC component [K02804; EC 2.7.1.193]
* PCL1606_51780: PTS fructose transporter subunit IIA [K02806; EC 2.7.1.-]
* PCL1606_03160: phosphoenolpyruvate-protein phosphotransferase [K08484; EC 2.7.3.9]
* PCL1606_51800: phosphocarrier protein HPr [K08485]
* PCL1606_50210: phosphotransferase system HPr (HPr) family protein [K23993; EC 2.7.3.9, 2.7.1.202]
* PCL1606_52490: PTS fructose transporter subunit IIA [K23993; EC 2.7.3.9, 2.7.1.202]
